Pathway: Vitamin B6 metabolism - Pseudarthrobacter sp. L1SW
KEGG pathway psls00750
Organism: Pseudarthrobacter sp. L1SW (Prokaryotes > Bacteria > Actinomycetota > Pseudarthrobacter)
Derived from the reference map by orthology, which does not show that the pathway is active here.
Only part of this genome's gene assignments is listed here.
Class: Metabolism > Metabolism of cofactors and vitamins

Reactions
  2-Oxo-3-hydroxy-4-phosphobutanoate <=> O-Phospho-4-hydroxy-L-threonine. O-Phospho-4-hydroxy-L-threonine + 2-Oxoglutarate <=> 2-Oxo-3-hydroxy-4-phosphobutanoate + L-Glutamate (R05085, EC 2.6.1.52). Catalysed by phosphoserine aminotransferase: serC (KTR40_03920).
  Pyridoxine phosphate => Pyridoxal phosphate. Pyridoxine phosphate + Oxygen <=> Hydrogen peroxide + Pyridoxal phosphate (R00278, EC 1.4.3.5). Catalysed by pyridoxamine 5'-phosphate oxidase: KTR40_07170.
  D-Ribose 5-phosphate + D-Glyceraldehyde 3-phosphate + L-Glutamine => Pyridoxal phosphate. D-Ribose 5-phosphate + D-Glyceraldehyde 3-phosphate + L-Glutamine <=> Pyridoxal phosphate + L-Glutamate + 3 H2O + Orthophosphate (R10089, EC 4.3.3.6). Catalysed by pyridoxal 5'-phosphate synthase pdxS subunit: pdxS (KTR40_10010); pyridoxal 5'-phosphate synthase pdxT subunit: pdxT (KTR40_09980).
  O-Phospho-4-hydroxy-L-threonine => 4-Hydroxy-L-threonine. O-Phospho-4-hydroxy-L-threonine + H2O <=> 4-Hydroxy-L-threonine + Orthophosphate (R05086, EC 4.2.3.1). Catalysed by threonine synthase: thrC (KTR40_11750).
  Pyridoxine <=> Pyridoxal. Pyridoxine + NADP+ <=> Pyridoxal + NADPH + H+ (R01708, EC 1.1.1.65). Catalysed by pyridoxine 4-dehydrogenase: KTR40_17785.
  Pyridoxal => Pyridoxal phosphate. ATP + Pyridoxal <=> ADP + Pyridoxal phosphate (R00174, EC 2.7.1.35). Catalysed by pyridoxine kinase: KTR40_03010.
  Pyridoxine <=> Pyridoxal. Pyridoxine + Oxygen <=> Pyridoxal + Hydrogen peroxide (R01711, EC 1.4.3.5). Catalysed by pyridoxamine 5'-phosphate oxidase: KTR40_07170.
  Pyridoxine => Pyridoxine phosphate. ATP + Pyridoxine <=> ADP + Pyridoxine phosphate (R01909, EC 2.7.1.35). Catalysed by pyridoxine kinase: KTR40_03010.
  Pyridoxamine phosphate => Pyridoxal phosphate. Pyridoxamine phosphate + H2O + Oxygen <=> Pyridoxal phosphate + Ammonia + Hydrogen peroxide (R00277, EC 1.4.3.5). Catalysed by pyridoxamine 5'-phosphate oxidase: KTR40_07170.
  Pyridoxamine <=> Pyridoxal. Pyridoxamine + H2O + Oxygen <=> Pyridoxal + Ammonia + Hydrogen peroxide (R01710, EC 1.4.3.5). Catalysed by pyridoxamine 5'-phosphate oxidase: KTR40_07170.
  Pyridoxamine => Pyridoxamine phosphate. ATP + Pyridoxamine <=> ADP + Pyridoxamine phosphate (R02493, EC 2.7.1.35). Catalysed by pyridoxine kinase: KTR40_03010.

Modules complete in this genome
  Pyridoxal phosphate biosynthesis, R5P + glyceraldehyde-3P + glutamine => pyridoxal-P (M00916)
